One subsystem of Lactobacillus curvatus strain RI-406 (Tjmoutinho/Lactobacillus), a genome-scale metabolic model of Latilactobacillus curvatus: 6 reactions and 4 genes.
The model file names no subsystems; reactions are grouped by the subsystem or pathway that their identifiers have in BiGG, VMH, KEGG or MetaCyc, so a group may be only a fragment of its pathway.

1. GTP 8,9-hydrolase, EC 3.5.4.16
   H2O + GTP -> Formamidopyrimidine nucleoside triphosphate  (cytosol)
   Genes: 28038__SBML_DOT SBML_DOT__peg_._452 or 28038__SBML_DOT SBML_DOT__peg_._453

2. formamidopyrimidine nucleoside triphosphate amidohydrolase, EC 3.5.4.16
   H2O + Formamidopyrimidine nucleoside triphosphate <-> Formate + H+ + 2,5-Diaminopyrimidine nucleoside triphosphate  (cytosol)
   Genes: 28038__SBML_DOT SBML_DOT__peg_._452 or 28038__SBML_DOT SBML_DOT__peg_._453

3. 2,5-Diaminopyrimidine nucleoside triphosphate mutase, EC 3.5.4.16
   2,5-Diaminopyrimidine nucleoside triphosphate <-> 2,5-Diamino-6-(5'-triphosphoryl-3',4'-trihydroxy-2'-oxopentyl)- amino-4-oxopyrimidine  (cytosol)
   Genes: 28038__SBML_DOT SBML_DOT__peg_._452 or 28038__SBML_DOT SBML_DOT__peg_._453

4. 2-Amino-4-hydroxy-6-(erythro-1,2,3-trihydroxypropyl) dihydropteridine triphosphate hydrolase, EC 3.5.4.16
   2,5-Diamino-6-(5'-triphosphoryl-3',4'-trihydroxy-2'-oxopentyl)- amino-4-oxopyrimidine -> H2O + 7,8-Dihydroneopterin 3'-triphosphate  (cytosol)
   Genes: 28038__SBML_DOT SBML_DOT__peg_._452 or 28038__SBML_DOT SBML_DOT__peg_._453

5. 7,8-dihydropteroate:L-glutamate ligase (ADP-forming), EC 6.3.2.12, 6.3.2.17
   ATP + L-Glutamate + Dihydropteroate -> ADP + Phosphate + H+ + Dihydrofolate  (cytosol)
   Genes: 28038__SBML_DOT SBML_DOT__peg_._1367 and 28038__SBML_DOT SBML_DOT__peg_._1367

6. Tetrahydrofolate:L-glutamate gamma-ligase (ADP-forming), EC 6.3.2.17
   ATP + L-Glutamate + Tetrahydrofolate -> ADP + Phosphate + H+ + THF-L-glutamate  (cytosol)
   Genes: 28038__SBML_DOT SBML_DOT__peg_._1367 and 28038__SBML_DOT SBML_DOT__peg_._1367

Genes: 28038__SBML_DOT, SBML_DOT__peg_._452, SBML_DOT__peg_._453, SBML_DOT__peg_._1367

Subsystem: Folate biosynthesis